AGORA2 Brevibacillus brevis NBRC 100599: Urea cycle
Organism: Brevibacillus brevis NBRC 100599
8 reactions and 11 genes.

- Acetyl-CoA + L-glutamate → N-acetyl-L-glutamate(2-) + CoA + H+ in the cytosol. N-acetylglutamate synthase (EC 2.3.1.1), encoded by 358681.3.4339_1.peg.
- N(2)-acetyl-L-ornithine + H2O ⇌ Acetate + Ornithine in the cytosol. Acetylornithine deacetylase, reversible (EC 3.5.1.14, 3.5.1.16), encoded by 358681.3.3879.peg or 358681.3.5242.peg or 358681.3.5688.peg.
- Carbamoyl phosphate + Ornithine ⇌ L-citrulline + H+ + phosphate in the cytosol. ornithine carbamoyltransferase (EC 2.1.3.3), encoded by 358681.3.5239_21.peg.
- H+ + Ornithine → CO2 + Putrescine in the cytosol. Ornithine Decarboxylase (EC 4.1.1.17), encoded by g.1051.peg.3640 or g.1051.peg.1024.
- S-Adenosylmethioninamine + Putrescine → 5-Methylthioadenosine + H+ + Spermidine in the cytosol. Spermidine Synthase (EC 2.5.1.16), encoded by g.1051.peg.4050.
- 2-acetamido-5-oxopentanoate + NADP+ + phosphate ⇌ N-acetyl-L-gamma-glutamyl phosphate(3-) + H+ + NADPH in the cytosol. N-acetyl-g-glutamyl-phosphate reductase (EC 1.2.1.38), encoded by 358681.3.5243.peg.
- L-arginine + H2O → Ornithine + Urea in the cytosol. Arginase (EC 3.5.3.1), encoded by g.1051.peg.3465 or g.1051.peg.1670.
- L-Glutamate 5-semialdehyde → 1-Pyrroline-5-carboxylate + H2O + H+ in the cytosol. L-Glutamate 5-Semialdehyde Dehydratase (Spontaneous), no gene assigned.